Galactose metabolism in Klebsiella pneumoniae subsp pneumoniae ST258 K28BO
Subsystem of AGORA2 Klebsiella pneumoniae subsp pneumoniae ST258 K28BO, a genome-scale metabolic model of Klebsiella pneumoniae subsp pneumoniae ST258 K28BO, version 2.01. It holds 15 reactions and 26 genes.
Reactions are grouped by the subsystem they have in other AGORA2 strains.

reaction | equation | compartment | EC | gene rule | PMID
galactose-6-phosphate isomerase | 6-Phospho-D-galactose <-> D-Tagatose 6-phosphate | cytoplasm | 5.3.1.26 | WP_002888357.1 or BN427_RS10770 | -
Galactitol-1-phosphate dehydrogenase | Galactitol 1-phosphate + Nicotinamide adenine dinucleotide <-> proton + Nicotinamide adenine dinucleotide - reduced + D-Tagatose 6-phosphate | cytoplasm | 1.1.1.251 | BN427_RS00725 or WP_002918123.1 or BN427_RS00725 or WP_002918123.1 | -
galactonate dehydratase | D-Galactonate -> 2-Dehydro-3-deoxy-D-galactonate + Water | cytoplasm | 4.2.1.6 | BN427_RS03255 or BN427_RS03255 | -
2-dehydro-3-deoxygalactonokinase | 2-Dehydro-3-deoxy-D-galactonate + ATP -> 2-Dehydro-3-deoxy-D-galactonate 6-phosphate + ADP + proton | cytoplasm | 2.7.1.58 | BN427_RS10010 or BN427_RS03245 | -
2-dehydro-3-deoxy-6-phosphogalactonate aldolase | 2-Dehydro-3-deoxy-D-galactonate 6-phosphate <-> Glyceraldehyde 3-phosphate + Pyruvate | cytoplasm | 4.1.2.21 | BN427_RS03250 or BN427_RS10005 or BN427_RS14735 | -
Tagatose-bisphosphate aldolase | D-Tagatose 1,6-biphosphate <-> Dihydroxyacetone phosphate + Glyceraldehyde 3-phosphate | cytoplasm | 4.1.2.40 | BN427_RS07205 | -
galactitol-1-phosphate:NAD+ oxidoreductase | Galactitol 1-phosphate + Nicotinamide adenine dinucleotide <-> L-Tagatose 6-phosphate + Nicotinamide adenine dinucleotide - reduced | cytoplasm | - | BN427_RS00725 or WP_002918123.1 | -
3-Ketolactose galactohydrolase | 3-Ketolactose + Water <-> 3-Keto-beta-D-galactose + beta D-glucose | cytoplasm | - | WP_002892001.1 or BN427_RS00480 or BN427_RS03940 or BN427_RS08050 | -
b-galactosidase | Water + Lactose -> D-Galactose + D-glucose | cytoplasm | 3.2.1.23 | BN427_RS08050 or WP_002892001.1 or BN427_RS03940 or BN427_RS00480 or BN427_RS08050 or BN427_RS00480 or BN427_RS03940 or WP_002892001.1 | -
Galactokinase | ATP + D-Galactose -> ADP + D-galactopyranose 1-phosphate + proton | cytoplasm | 2.7.1.6 | BN427_RS17385 or WP_002895144.1 | -
Galactose-1-Phosphate Uridylyltransferase | D-galactopyranose 1-phosphate + proton + UTP <-> Diphosphate + UDP-D-galactose(2-) | cytoplasm | 2.7.7.10, 2.7.7.64 | BN427_RS17380 or WP_002895147.1 | -
UDPglucose 4-Epimerase | UDPglucose <-> UDP-D-galactose(2-) | cytoplasm | 5.1.3.2 | BN427_RS17375 or WP_002895150.1 | -
UDPglucose-Hexose-1-Phosphate Uridylyltransferase | D-galactopyranose 1-phosphate + UDPglucose <-> D-Glucose 1-phosphate + UDP-D-galactose(2-) | cytoplasm | 2.7.7.12 | - | -
UTP-Glucose-1-Phosphate Uridylyltransferase | D-Glucose 1-phosphate + proton + UTP <-> Diphosphate + UDPglucose | cytoplasm | 2.7.7.9 | WP_002910105.1 or BN427_RS10215 or BN427_RS04655 | -
1,4-Lactone hydroxyacylhydrolase | 1,4-Lactone + Water <-> 4-Hydroxyacid + proton | cytoplasm | - | WP_002910438.1 or WP_002889433.1 | -

Genes: BN427_RS10010, BN427_RS03245, BN427_RS03250, BN427_RS10005, BN427_RS14735, WP_002888357.1, BN427_RS10770, BN427_RS03255, BN427_RS17385, WP_002895144.1, BN427_RS17380, WP_002895147.1, WP_002910105.1, BN427_RS10215, BN427_RS04655, BN427_RS00725, WP_002918123.1, WP_002892001.1, BN427_RS00480, BN427_RS03940, BN427_RS08050, WP_002910438.1, WP_002889433.1, BN427_RS07205, BN427_RS17375, WP_002895150.1